Selenocompound metabolism - Pyrococcus furiosus COM1
KEGG pathway pfi00450
Organism: Pyrococcus furiosus COM1 (Prokaryotes > Archaea > Methanobacteriota > Pyrococcus)
Derived from the reference map by orthology, which does not show that the pathway is active here.
Class: Metabolism > Metabolism of other amino acids

Reactions:
- L-Selenocysteine => L-Alanine + Hydrogen selenide. L-Selenocysteine + Reduced acceptor <=> Hydrogen selenide + L-Alanine + Acceptor (R03599, EC 4.4.1.16). Catalysed by cysteine desulfurase / selenocysteine lyase: PFC_07380.
- Selenate => Adenylyl selenate. ATP + Selenate <=> Diphosphate + Adenylyl selenate (R04929, EC 2.7.7.4). Catalysed by sulfate adenylyltransferase: PFC_05325.
- L-Selenocysteine => L-Selenocystathionine. O-Phosphorylhomoserine + L-Selenocysteine <=> L-Selenocystathionine + Orthophosphate (R04944, EC 2.5.1.48). Catalysed by cystathionine gamma-synthase: PFC_05545.
- Selenohomocysteine => L-Selenomethionine. Selenohomocysteine + 5-Methyltetrahydropteroyltri-L-glutamate <=> L-Selenomethionine + Tetrahydropteroyltri-L-glutamate (R09365, EC 2.1.1.14). Catalysed by 5-methyltetrahydropteroyltriglutamate--homocysteine methyltransferase: PFC_05555, PFC_05560.
- L-Selenomethionine => Selenomethionyl-tRNA(Met). ATP + L-Selenomethionine + tRNA(Met) <=> AMP + Diphosphate + Selenomethionyl-tRNA(Met) (R04773, EC 6.1.1.10). Catalysed by methionyl-tRNA synthetase: metG (PFC_04385).
- L-Selenocysteine => L-Selenocystathionine. O-Succinyl-L-homoserine + L-Selenocysteine <=> L-Selenocystathionine + Succinate (R04946, EC 2.5.1.48). Catalysed by cystathionine gamma-synthase: PFC_05545.
- Selenite => Hydrogen selenide. Hydrogen selenide + 3 NADP+ + 3 H2O <=> Selenite + 3 NADPH + 5 H+ (R03596, EC 1.8.1.9). Catalysed by thioredoxin reductase (NADPH): PFC_06335.
- Methylselenic acid => Methaneselenol. 2 NADPH + 2 H+ + Methylselenic acid <=> 2 NADP+ + 2 H2O + Methaneselenol (R09372, EC 1.8.1.9). Catalysed by thioredoxin reductase (NADPH): PFC_06335.
